One subsystem of GCA_000024945.1 (dienerlab/2026_strain_course), a genome-scale metabolic model of an organism or community that the file does not name: 7 reactions and 1 gene.

1. fumarate reductase, EC 1.3.5.1
   Fumarate + Menaquinol 8 => Succinate + Menaquinone 8  (cytosol)
   Genes: CP001820_1_1707

2. fumarate reductase complex (i.e. FRD, involved in anaerobic respiration, repressed in aerobic respiration), EC 1.3.5.1
   Succinate + Ubiquinone-8 => Fumarate + Ubiquinol-8  (cytosol)
   Genes: CP001820_1_1707

3. fumarate reductase, EC 1.3.5.1
   Fumarate + 2-Demethylmenaquinol 8 => Succinate + 2-Demethylmenaquinone 8  (cytosol)
   Genes: CP001820_1_1707

4. Succinic dehydrogenase, EC 1.3.5.1
   Succinate + Ubiquinone-6 => Fumarate + Ubiquinol-6  (cytosol)
   Genes: CP001820_1_1707

5. fumarate reductase, EC 1.3.5.1
   Fumarate + Menaquinol6 => Succinate + Menaquinone6  (cytosol)
   Genes: CP001820_1_1707

6. succinate dehydrogenase (menaquinol 7:0 proton), EC 1.3.5.1
   Fumarate [cytosol] + mql7 [extracellular space] <=> Succinate [cytosol] + Menaquinone 7 [extracellular space]
   Genes: CP001820_1_1707

7. succinate dehydrogenase (methylmenaquinol 7: 0proton), EC 1.3.5.1
   Fumarate [cytosol] + methymenaquinol 7 [extracellular space] => Succinate [cytosol] + methylmenaquinone 7 [extracellular space]
   Genes: CP001820_1_1707

Subsystem: hydrogen to fumarate electron transfer